De Novo Triacylglycerol Biosynthesis TG(i-20:0/i-16:0/17:0) (PW165865)

Organism: Bos taurus
Category: Metabolic
Propagated by homology from PW041385

Summary:
A triglyceride (TG, triacylglycerol, TAG, or triacylglyceride) is an ester derived from glycerol and three fatty acids. Triglycerides are the main constituents of body fat in humans and other animals, as well as vegetable fat. They are also present in the blood to enable the bidirectional transference of adipose fat and blood glucose from the liver, and are a major component of human skin oils. (Wikipedia) De novo biosynthesis of triglycerides is also known as the phosphatidic acid pathway, and it is mainly associated with the liver and adipose tissue. All membrane-localized enzymes are coloured dark green in the image. First, dihydroxyacetone phosphate (or glycerone phosphate) from glycolysis is used by the cytosolic enzyme glycerol-3-phosphate dehydrogenase [NAD(+)] to synthesize sn-glycerol 3-phosphate. Second, the mitochondrial outer membrane enzyme glycerol-3-phosphate acyltransferase esterifies an acyl-group to the sn-1 position of sn-glycerol 3-phosphate to form 1-acyl-sn-glycerol 3-phosphate (lysophosphatidic acid or LPA). The next three steps are localized to the endoplasmic reticulum membrane. The enzyme 1-acyl-sn-glycerol-3-phosphate acyltransferase converts LPA into phosphatidic acid (1,2-diacyl-sn-glycerol 3-phosphate) by esterifying an acyl-group to the sn-2 position of the glycerol backbone. Next, magnesium-dependent phosphatidate phosphatase catalyzes the conversion of phosphatidic acid into diacylglycerol. Last, the enzyme diacylglycerol O-acyltransferase synthesizes triacylglycerol from diacylglycerol and a fatty acyl-CoA.

Reactions among these elements:
1. Dihydroxyacetone phosphate + NADH => Glycerol 3-phosphate + NAD; catalysed by Glycerol-3-phosphate dehydrogenase [NAD(+)], cytoplasmic (GPD1)
2. Isoeicosanoyl-CoA + Glycerol 3-phosphate => Coenzyme A + LysoPA(i-20:0/0:0); catalysed by Glycerol-3-phosphate acyltransferase (GNPAT)
3. LysoPA(i-20:0/0:0) + Isohexadecanoyl-CoA => Coenzyme A + PA(i-20:0/i-16:0); catalysed by 1-Acyl-sn-glycerol-3-phosphate acyltransferase (AGPAT1)
4. PA(i-20:0/i-16:0) + Water => DG(i-20:0/i-16:0/0:0) + Phosphate; catalysed by Phosphatidate phosphatase
5. DG(i-20:0/i-16:0/0:0) + Heptadecanoyl-CoA => TG(i-20:0/i-16:0/17:0) + Coenzyme A; catalysed by Diacylglycerol O-acyltransferase

Proteins:
Glycerol-3-phosphate dehydrogenase [NAD(+)], cytoplasmic (GPD1, Q5EA88)

Metabolites:
Coenzyme A; DG(i-20:0/i-16:0/0:0); Dihydroxyacetone phosphate; Glycerol 3-phosphate; Heptadecanoyl-CoA; Hydrogen Ion; Isoeicosanoyl-CoA; Isohexadecanoyl-CoA; LysoPA(i-20:0/0:0); NAD; NADH; PA(i-20:0/i-16:0); Phosphate; TG(i-20:0/i-16:0/17:0); Water